One subsystem of 487.3172 (emmamglass/ProbioticsAndWomensHealth), a genome-scale metabolic model of Neisseria meningitidis: 3 reactions and 3 genes.
The model file names no subsystems; reactions are grouped by the subsystem or pathway that their identifiers have in BiGG, VMH, KEGG or MetaCyc, so a group may be only a fragment of its pathway.
Identifiers like nms:NMBM01240355_0396 are KEGG genes, often of other species, which seem to stand in for this genome's matching genes.

- beta-D-Glucose 1-phosphate + ALPHA-D-GLUCOSE => Maltose + Phosphate in the cytosol. Maltose:phosphate 1-beta-D-glucosyltransferase (EC 2.4.1.8), encoded by nms:NMBM01240355_0396.
- UDPglucuronate <=> UDPgalacturonate in the cytosol. UDP glucuronic epimerase (EC 5.1.3.6), encoded by deo:CAY53_10930.
- beta-D-Glucose 1-phosphate <=> beta-D-Glucose 6-phosphate in the cytosol. beta-D-Glucose 1-phosphate 1,6-phosphomutase (EC 5.4.2.6), encoded by nmp:NMBB_0430.

Genes: nms:NMBM01240355_0396, deo:CAY53_10930, nmp:NMBB_0430

Subsystem: Starch and sucrose metabolism